Cardiolipin Biosynthesis CL(i-12:0/i-20:0/i-21:0/i-20:0) (SMP0053931, PW054839)

Organism: Homo sapiens
Category: Disease

Description
Cardiolipin (CL) is an important component of the inner mitochondrial membrane where it constitutes about 20% of the total lipid composition. It is essential for the optimal function of numerous enzymes that are involved in mitochondrial energy metabolism. (Wikipedia) Cardiolipin biosynthesis occurs mainly in the mitochondria, but there also exists an alternative synthesis route for CDP-diacylglycerol that takes place in the endoplasmic reticulum. This second route may supplement this pathway. All membrane-localized enzymes are coloured dark green in the image. First, dihydroxyacetone phosphate (or glycerone phosphate) from glycolysis is used by the cytosolic enzyme glycerol-3-phosphate dehydrogenase [NAD(+)] to synthesize sn-glycerol 3-phosphate. Second, the mitochondrial outer membrane enzyme glycerol-3-phosphate acyltransferase esterifies an acyl-group to the sn-1 position of sn-glycerol 3-phosphate to form 1-acyl-sn-glycerol 3-phosphate (lysophosphatidic acid or LPA). Third, the enzyme 1-acyl-sn-glycerol-3-phosphate acyltransferase converts LPA into phosphatidic acid (PA or 1,2-diacyl-sn-glycerol 3-phosphate) by esterifying an acyl-group to the sn-2 position of the glycerol backbone. PA is then transferred to the inner mitochondrial membrane to continue cardiolipin synthesis. Fourth, magnesium-dependent phosphatidate cytidylyltransferase catalyzes the conversion of PA into CDP-diacylglycerol. Fifth, CDP-diacylglycerol--glycerol-3-phosphate 3-phosphatidyltransferase synthesizes phosphatidylglycerophosphate (PGP). Sixth, phosphatidylglycerophosphatase and protein-tyrosine phosphatase dephosphorylates PGP to form phosphatidylglycerol (PG). Last, cardiolipin synthase catalyzes the synthesis of cardiolipin by transferring a phosphatidyl group from a second CDP-diacylglycerol to PG. It requires a divalent metal cation cofactor. Newly synthesized cardiolipins undergo remodeling, a process carried out by the enzyme tafazzin. A mutated tafazzin gene disrupts this post-synthetic remodeling and causes Barth syndrome (BTHS), an X-linked human disease (PMID: 16973164). BTHS patients seem to lack acyl specificity and consequently, many potential cardiolipin species can exist (PMID: 16226238).

Steps
1. NADH + Dihydroxyacetone phosphate + Hydrogen Ion => NAD + Glycerol 3-phosphate; catalyst: Glycerol-3-phosphate dehydrogenase [NAD(+)], cytoplasmic (GPD1)
2. Isododecanoyl-CoA + Glycerol 3-phosphate => Coenzyme A + LPA(i-12:0/0:0); catalyst: Glycerol-3-phosphate acyltransferase 1, mitochondrial (GPAM)
3. LPA(i-12:0/0:0) + Isoeicosanoyl-CoA => Coenzyme A + PA(i-12:0/i-20:0); catalyst: 1-acyl-sn-glycerol-3-phosphate acyltransferase epsilon (AGPAT5)
4. Cytidine triphosphate + PA(i-12:0/i-20:0) => CDP-DG(i-12:0/i-20:0) + Pyrophosphate; catalyst: Phosphatidate cytidylyltransferase 2 (CDS2); EC 2.7.7.41
5. CDP-DG(i-12:0/i-20:0) + Glycerol 3-phosphate => Cytidine monophosphate + PGP(i-12:0/i-20:0); catalyst: CDP-diacylglycerol--glycerol-3-phosphate 3-phosphatidyltransferase, mitochondrial (PGS1); EC 2.7.8.5
6. Water + PGP(i-12:0/i-20:0) => Phosphate + PG(i-12:0/i-20:0); catalyst: Phosphatidylglycerophosphatase and protein-tyrosine phosphatase 1 (PTPMT1)
7. CDP-DG(i-21:0/i-20:0) + PG(i-12:0/i-20:0) => Cytidine monophosphate + CL(i-12:0/i-20:0/i-21:0/i-20:0); catalyst: Cardiolipin synthase (CRLS1)

Linked pathways
Glycolysis via Dihydroxyacetone phosphate

Proteins
Phosphatidate cytidylyltransferase 2 (CDS2, O95674); Cardiolipin synthase (CRLS1, Q9UJA2); CDP-diacylglycerol--glycerol-3-phosphate 3-phosphatidyltransferase, mitochondrial (PGS1, Q32NB8); Glycerol-3-phosphate acyltransferase 1, mitochondrial (GPAM, Q9HCL2); Glycerol-3-phosphate dehydrogenase [NAD(+)], cytoplasmic (GPD1, P21695); Phosphatidylglycerophosphatase and protein-tyrosine phosphatase 1 (PTPMT1, Q8WUK0); 1-acyl-sn-glycerol-3-phosphate acyltransferase epsilon (AGPAT5, Q9NUQ2)

Metabolites
CDP-DG(i-12:0/i-20:0); CDP-DG(i-21:0/i-20:0); CL(i-12:0/i-20:0/i-21:0/i-20:0); Coenzyme A; Cytidine monophosphate; Cytidine triphosphate; Dihydroxyacetone phosphate; Glycerol 3-phosphate; Hydrogen Ion; Isododecanoyl-CoA; Isoeicosanoyl-CoA; LPA(i-12:0/0:0); NAD; NADH; PA(i-12:0/i-20:0); PG(i-12:0/i-20:0); PGP(i-12:0/i-20:0); Phosphate; Pyrophosphate; Water

References
PMID 16678169, PMID 21173190, PMID 22409430, PMID 18238778, PMID 16460752, PMID 24549054, PMID 7772607, PMID 14702039, PMID 17974005